One subsystem of ST32115_grampos_2022gapclosed (jeremymchacon/comets_protocols), a genome-scale metabolic model of an organism or community that the file does not name: 3 reactions and 3 genes.
The model file names no subsystems; reactions are grouped by the subsystem or pathway that their identifiers have in BiGG, VMH, KEGG or MetaCyc, so a group may be only a fragment of its pathway.

reaction | equation | compartment | EC | gene rule | PMID
HPA permease | H+ [periplasm] + 3 Hydroxyphenylacetic acid [periplasm] → H+ [cytosol] + 3 Hydroxyphenylacetic acid [cytosol] | several | - | ST2845483909 | -
HPA monooxygenase | H+ + NADH + O2 + 3 Hydroxyphenylacetic acid → H2O + NAD+ + 3-4-Dihydroxyphenylacetate | cytosol | 1.14.14.9 | ST2845488342 | -
Phenylacetic acid transport via outer membrane porin | Phenylacetic acid [extracellular space] ⇌ Phenylacetic acid [periplasm] | several | - | ST2845481632 | -

Subsystem: Aromatic Acid Breakdown